Lactobacillus brevis strain TMW 1.2108 (Tjmoutinho/Lactobacillus): Anthocyanin biosynthesis
Organism: Levilactobacillus brevis
6 reactions and 1 gene.
The model file names no subsystems; reactions are grouped by the subsystem or pathway that their identifiers have in BiGG, VMH, KEGG or MetaCyc, so a group may be only a fragment of its pathway.

1. hydroxycinnamoyl-CoA:anthocyanidin 3,5-diglucoside 5-O-glucoside-6'''-O-hydroxycinnamoyltransferase (rxn07670_c), EC 2.3.1.153
   4-Coumaroyl-CoA + Pelargonin <-> CoA + Pelargonidin 3-O-beta-D-glucoside 5-O-(6-coumaroyl-beta-D-glucoside)  (cytosol)
   Genes: 1580__SBML_DOTwSBML_DOT__peg_._565

2. hydroxycinnamoyl-CoA:anthocyanidin 3,5-diglucoside 5-O-glucoside-6'''-O-hydroxycinnamoyltransferase (rxn07721_c), EC 2.3.1.153
   Caffeoyl-CoA + Cyanin <-> CoA + Cyanidin 3-glucoside 5-caffeoylglucoside  (cytosol)
   Genes: 1580__SBML_DOTwSBML_DOT__peg_._565

3. hydroxycinnamoyl-CoA:anthocyanidin 3,5-diglucoside 5-O-glucoside-6'''-O-hydroxycinnamoyltransferase (rxn07734_c), EC 2.3.1.153
   Caffeoyl-CoA + Delphin <-> CoA + Delphinidin 3-glucoside 5-caffoyl-glucoside  (cytosol)
   Genes: 1580__SBML_DOTwSBML_DOT__peg_._565

4. hydroxycinnamoyl-CoA:anthocyanidin 3,5-diglucoside 5-O-glucoside-6'''-O-hydroxycinnamoyltransferase (rxn07673_c), EC 2.3.1.153
   4-Coumaroyl-CoA + Delphin <-> CoA + Delphinidin 3-O-beta-D-glucoside 5-O-(6-coumaroyl-beta-D-glucoside)  (cytosol)
   Genes: 1580__SBML_DOTwSBML_DOT__peg_._565

5. hydroxycinnamoyl-CoA:anthocyanidin 3,5-diglucoside 5-O-glucoside-6'''-O-hydroxycinnamoyltransferase (rxn07720_c), EC 2.3.1.153
   Caffeoyl-CoA + Pelargonin <-> CoA + Pelargonidin 3-glucoside 5-caffeoylglucoside  (cytosol)
   Genes: 1580__SBML_DOTwSBML_DOT__peg_._565

6. hydroxycinnamoyl-CoA:anthocyanidin 3,5-diglucoside 5-O-glucoside-6'''-O-hydroxycinnamoyltransferase (rxn07672_c), EC 2.3.1.153
   4-Coumaroyl-CoA + Cyanin <-> CoA + Cyanidin 3-O-beta-D-glucoside 5-O-(6-coumaroyl-beta-D-glucoside)  (cytosol)
   Genes: 1580__SBML_DOTwSBML_DOT__peg_._565